One subsystem of EMBL GEMs Bacteroides pectinophilus ATCC 43243, a genome-scale metabolic model of Bacteroides pectinophilus ATCC 43243: 78 reactions and 13 genes.
The model file names no subsystems; reactions are grouped by the subsystem or pathway that their identifiers have in BiGG, VMH, KEGG or MetaCyc, so a group may be only a fragment of its pathway.

- 1,2-Diacyl-sn-glycerol (didodecanoyl, n-C12:0) [periplasm] -> 1,2-Diacyl-sn-glycerol (didodecanoyl, n-C12:0) [cytosol]. 1,2 diacylglycerol transport via flipping (periplasm to cytoplasm, n-C12:0), no gene assigned.
- 1,2-Diacyl-sn-glycerol (ditetradec-7-enoyl, n-C14:1) [periplasm] -> 1,2-Diacyl-sn-glycerol (ditetradec-7-enoyl, n-C14:1) [cytosol]. 1,2 diacylglycerol transport via flipping (periplasm to cytoplasm, n-C14:1), no gene assigned.
- 1,2-Diacyl-sn-glycerol (dioctadecanoyl, n-C18:0) [periplasm] -> 1,2-Diacyl-sn-glycerol (dioctadecanoyl, n-C18:0) [cytosol]. 1,2 diacylglycerol transport via flipping (periplasm to cytoplasm, n-C18:0), no gene assigned.
- (R)-Propane-1,2-diol [periplasm] <-> (R)-Propane-1,2-diol [cytosol]. (R)-Propane-1,2-diol facilitated transport (periplasm), no gene assigned.
- 2-dodecanoyl-sn-glycerol 3-phosphate [periplasm] -> 2-dodecanoyl-sn-glycerol 3-phosphate [cytosol]. 2-Acyl-sn-glycero-3-phosphatidate (n-C12:0) transporter via facilitated diffusion (periplasm), no gene assigned.
- 2-tetradecanoyl-sn-glycerol 3-phosphate [periplasm] -> 2-tetradecanoyl-sn-glycerol 3-phosphate [cytosol]. 2-Acyl-sn-glycero-3-phosphatidate (n-C14:0) transporter via facilitated diffusion (periplasm), no gene assigned.
- 2-hexadecanoyl-sn-glycerol 3-phosphate [periplasm] -> 2-hexadecanoyl-sn-glycerol 3-phosphate [cytosol]. 2-Acyl-sn-glycero-3-phosphatidate (n-C16:0) transporter via facilitated diffusion (periplasm), no gene assigned.
- 2-hexadec-9-enoyl-sn-glycerol 3-phosphate [periplasm] -> 2-hexadec-9-enoyl-sn-glycerol 3-phosphate [cytosol]. 2-Acyl-sn-glycero-3-phosphatidate (n-C16:1) transporter via facilitated diffusion (periplasm), no gene assigned.
- 2-octadecanoyl-sn-glycerol 3-phosphate [periplasm] -> 2-octadecanoyl-sn-glycerol 3-phosphate [cytosol]. 2-Acyl-sn-glycero-3-phosphatidate (n-C18:0) transporter via facilitated diffusion (periplasm), no gene assigned.
- 2-octadec-11-enoyl-sn-glycerol 3-phosphate [periplasm] -> 2-octadec-11-enoyl-sn-glycerol 3-phosphate [cytosol]. 2-Acyl-sn-glycero-3-phosphatidate (n-C18:1) transporter via facilitated diffusion (periplasm), no gene assigned.
- 2-Acyl-sn-glycero-3-phosphoethanolamine (n-C12:0) [periplasm] -> 2-Acyl-sn-glycero-3-phosphoethanolamine (n-C12:0) [cytosol]. 2-Acyl-sn-glycero-3-phosphoethanolamine (n-C12:0) transporter via facilitated diffusion (periplasm), no gene assigned.
- 2-Acyl-sn-glycero-3-phosphoethanolamine (n-C14:0) [periplasm] -> 2-Acyl-sn-glycero-3-phosphoethanolamine (n-C14:0) [cytosol]. 2-Acyl-sn-glycero-3-phosphoethanolamine (n-C14:0) transporter via facilitated diffusion (periplasm), no gene assigned.
- 2-Acyl-sn-glycero-3-phosphoethanolamine (n-C14:1) [periplasm] -> 2-Acyl-sn-glycero-3-phosphoethanolamine (n-C14:1) [cytosol]. 2-Acyl-sn-glycero-3-phosphoethanolamine (n-C14:1) transporter via facilitated diffusion (periplasm), no gene assigned.
- 2-Acyl-sn-glycero-3-phosphoethanolamine (n-C16:0) [periplasm] -> 2-Acyl-sn-glycero-3-phosphoethanolamine (n-C16:0) [cytosol]. 2-Acyl-sn-glycero-3-phosphoethanolamine (n-C16:0) transporter via facilitated diffusion (periplasm), no gene assigned.
- 2-Acyl-sn-glycero-3-phosphoethanolamine (n-C16:1) [periplasm] -> 2-Acyl-sn-glycero-3-phosphoethanolamine (n-C16:1) [cytosol]. 2-Acyl-sn-glycero-3-phosphoethanolamine (n-C16:1) transporter via facilitated diffusion (periplasm), no gene assigned.
- 2-Acyl-sn-glycero-3-phosphoethanolamine (n-C18:0) [periplasm] -> 2-Acyl-sn-glycero-3-phosphoethanolamine (n-C18:0) [cytosol]. 2-Acyl-sn-glycero-3-phosphoethanolamine (n-C18:0) transporter via facilitated diffusion (periplasm), no gene assigned.
- 2-Acyl-sn-glycero-3-phosphoethanolamine (n-C18:1) [periplasm] -> 2-Acyl-sn-glycero-3-phosphoethanolamine (n-C18:1) [cytosol]. 2-Acyl-sn-glycero-3-phosphoethanolamine (n-C18:1) transporter via facilitated diffusion (periplasm), no gene assigned.
- 2-Acyl-sn-glycero-3-phosphoglycerol (n-C14:0) [periplasm] -> 2-Acyl-sn-glycero-3-phosphoglycerol (n-C14:0) [cytosol]. 2-Acyl-sn-glycero-3-phosphoglycerol (n-C14:0) transporter via facilitated diffusion (periplasm), no gene assigned.
- 2-Acyl-sn-glycero-3-phosphoglycerol (n-C16:0) [periplasm] -> 2-Acyl-sn-glycero-3-phosphoglycerol (n-C16:0) [cytosol]. 2-Acyl-sn-glycero-3-phosphoglycerol (n-C16:0) transporter via facilitated diffusion (periplasm), no gene assigned.
- 2-Acyl-sn-glycero-3-phosphoglycerol (n-C16:1) [periplasm] -> 2-Acyl-sn-glycero-3-phosphoglycerol (n-C16:1) [cytosol]. 2-Acyl-sn-glycero-3-phosphoglycerol (n-C16:1) transporter via facilitated diffusion (periplasm), no gene assigned.
- 2-Acyl-sn-glycero-3-phosphoglycerol (n-C18:1) [periplasm] -> 2-Acyl-sn-glycero-3-phosphoglycerol (n-C18:1) [cytosol]. 2-Acyl-sn-glycero-3-phosphoglycerol (n-C18:1) transporter via facilitated diffusion (periplasm), no gene assigned.
- 5-Dehydro-D-gluconate [periplasm] + H+ [periplasm] <-> 5-Dehydro-D-gluconate [cytosol] + H+ [cytosol]. 5-Dehydro-D-gluconate transport via proton symport, reversible (periplasm), no gene assigned.
- Acetate [periplasm] + H+ [periplasm] <-> Acetate [cytosol] + H+ [cytosol]. Acetate reversible transport via proton symport (periplasm), no gene assigned.
- Adenine [periplasm] + H+ [periplasm] <-> Adenine [cytosol] + H+ [cytosol]. Adenine transport via proton symport (reversible) (periplasm), encoded by WP_008118796.1.
- Butyrate (n-C4:0) [periplasm] + H+ [periplasm] <-> Butyrate (n-C4:0) [cytosol] + H+ [cytosol]. Butyrate transport via proton symport, reversible (periplasm), no gene assigned.
- ATP [cytosol] + H2O [cytosol] + Calcium [periplasm] -> ADP [cytosol] + Calcium [cytosol] + H+ [cytosol] + Phosphate [cytosol]. Calcium transport via ABC system (periplasm) (EC 3.6.3.8), no gene assigned.
- CO2 [periplasm] <-> CO2 [cytosol]. CO2 transporter via diffusion (periplasm), spontaneous (no gene).
- H+ [periplasm] + D Arabinose [cytosol] -> H+ [cytosol] + D Arabinose [periplasm]. D-arabinose transport via proton antiport (periplasm), encoded by WP_022361501.1.
- Ethanol [periplasm] <-> Ethanol [cytosol]. Ethanol reversible transport via diffusion (periplasm), spontaneous (no gene).
- ATP [cytosol] + Enterochelin [cytosol] + H2O [cytosol] -> ADP [cytosol] + H+ [cytosol] + Phosphate [cytosol] + Enterochelin [periplasm]. Enterochelin transport2 via ABC system periplasm, encoded by WP_008116313.1.
- D-Fructuronate [periplasm] + H+ [periplasm] <-> D-Fructuronate [cytosol] + H+ [cytosol]. D-fructuronate transport via proton symport, reversible (periplasm), no gene assigned.
- D-Galacturonate [periplasm] + H+ [periplasm] <-> D-Galacturonate [cytosol] + H+ [cytosol]. D-galacturonate transport via proton symport, reversible (periplasm), no gene assigned.
- D-Gluconate [periplasm] + H+ [periplasm] <-> D-Gluconate [cytosol] + H+ [cytosol]. D-gluconate transport via proton symport, reversible (periplasm), encoded by WP_022361668.1.
- D-Glucuronate [periplasm] + H+ [periplasm] <-> D-Glucuronate [cytosol] + H+ [cytosol]. D-glucuronate transport via proton symport, reversible (periplasm), no gene assigned.
- L-Glutamate [periplasm] + H+ [periplasm] <-> L-Glutamate [cytosol] + H+ [cytosol]. L-glutamate transport via proton symport, reversible (periplasm), no gene assigned.
- L-Glutamate [periplasm] + Sodium [periplasm] -> L-Glutamate [cytosol] + Sodium [cytosol]. Na+/glutamate symport (periplasm), encoded by WP_008117053.1.
- Glycerol [cytosol] <-> Glycerol [periplasm]. Glycerol transport via channel (periplasm), spontaneous (no gene).
- Guanine [periplasm] + H+ [periplasm] -> Guanine [cytosol] + H+ [cytosol]. Guanine transport in via proton symport (periplasm), encoded by WP_008118796.1.
- H2O [periplasm] <-> H2O [cytosol]. H2O transport via diffusion (periplasm), spontaneous (no gene).
- H2 [periplasm] <-> H2 [cytosol]. Hydrogen transport diffusion (periplasm), spontaneous (no gene).
- H+ [periplasm] + Hexanoate (n-C6:0) [periplasm] <-> H+ [cytosol] + Hexanoate (n-C6:0) [cytosol]. Hexanoate transport via proton symport, reversible (periplasm), no gene assigned.
- ATP [cytosol] + H2O [cytosol] + L-Histidine [periplasm] -> ADP [cytosol] + H+ [cytosol] + L-Histidine [cytosol] + Phosphate [cytosol]. L-histidine transport via ABC system (periplasm) (EC 3.6.3.21), encoded by WP_008118704.1 and WP_008119518.1.
- H+ [periplasm] + Hypoxanthine [periplasm] -> H+ [cytosol] + Hypoxanthine [cytosol]. Hypoxanthine transport in via proton symport (periplasm), encoded by WP_008118796.1.
- H+ [periplasm] + L-Isoleucine [periplasm] <-> H+ [cytosol] + L-Isoleucine [cytosol]. L-isoleucine reversible transport via proton symport (periplasm), no gene assigned.
- ATP [cytosol] + H2O [cytosol] + L-Leucine [periplasm] -> ADP [cytosol] + H+ [cytosol] + L-Leucine [cytosol] + Phosphate [cytosol]. L-leucine transport via ABC system (periplasm), no gene assigned.
- ATP [cytosol] + H2O [cytosol] + L-Lysine [periplasm] -> ADP [cytosol] + H+ [cytosol] + L-Lysine [cytosol] + Phosphate [cytosol]. L-lysine transport via ABC system (periplasm) (EC 3.6.3.21), encoded by WP_008118704.1 and WP_008119518.1.
- Methanol [periplasm] <-> Methanol [cytosol]. Methanol reversible transport via diffusion (periplasm), spontaneous (no gene).
- ATP [cytosol] + H2O [cytosol] + Nitrate [periplasm] -> ADP [cytosol] + H+ [cytosol] + Nitrate [cytosol] + Phosphate [cytosol]. Nitrate transport via ABC system (periplasm) (EC 3.6.3.26), no gene assigned.
- ATP [cytosol] + H2O [cytosol] + 1,2-ditetradec-7-enoyl-sn-glycerol 3-phosphate [cytosol] -> ADP [cytosol] + H+ [cytosol] + Phosphate [cytosol] + 1,2-ditetradec-7-enoyl-sn-glycerol 3-phosphate [periplasm]. Phosphatidate transport via ABC system (n-C14:1, periplasm), encoded by WP_008118390.1 or WP_008120934.1 or WP_022362308.1.
- ATP [cytosol] + H2O [cytosol] + Phosphatidylethanolamine (didodecanoyl, n-C12:0) [cytosol] -> ADP [cytosol] + H+ [cytosol] + Phosphate [cytosol] + Phosphatidylethanolamine (didodecanoyl, n-C12:0) [periplasm]. Phosphatidylethanolamine transport via ABC system (n-C12:0, periplasm), encoded by WP_008118390.1 or WP_008120934.1 or WP_022362308.1 or WP_040893018.1.
- ATP [cytosol] + H2O [cytosol] + Phosphatidylethanolamine (ditetradecanoyl, n-C14:0) [cytosol] -> ADP [cytosol] + H+ [cytosol] + Phosphate [cytosol] + Phosphatidylethanolamine (ditetradecanoyl, n-C14:0) [periplasm]. Phosphatidylethanolamine transport via ABC system (n-C14:0, periplasm), encoded by WP_008118390.1 or WP_008120934.1 or WP_022362308.1.
- ATP [cytosol] + H2O [cytosol] + Phosphatidylethanolamine (ditetradec-7-enoyl, n-C14:1) [cytosol] -> ADP [cytosol] + H+ [cytosol] + Phosphate [cytosol] + Phosphatidylethanolamine (ditetradec-7-enoyl, n-C14:1) [periplasm]. Phosphatidylethanolamine transport via ABC system (n-C14:1, periplasm), encoded by WP_008118390.1 or WP_008120934.1 or WP_022362308.1.
- ATP [cytosol] + H2O [cytosol] + Phosphatidylethanolamine (dihexadecanoyl, n-C16:0) [cytosol] -> ADP [cytosol] + H+ [cytosol] + Phosphate [cytosol] + Phosphatidylethanolamine (dihexadecanoyl, n-C16:0) [periplasm]. Phosphatidylethanolamine transport via ABC system (n-C16:0, periplasm), encoded by WP_008118390.1 or WP_008120934.1 or WP_022362308.1 or WP_040893018.1.
- ATP [cytosol] + H2O [cytosol] + Phosphatidylethanolamine (dihexadec-9enoyl, n-C16:1) [cytosol] -> ADP [cytosol] + H+ [cytosol] + Phosphate [cytosol] + Phosphatidylethanolamine (dihexadec-9enoyl, n-C16:1) [periplasm]. Phosphatidylethanolamine transport via ABC system (n-C16:1, periplasm), encoded by WP_008118390.1 or WP_008120934.1 or WP_022362308.1 or WP_040893018.1.
- ATP [cytosol] + H2O [cytosol] + Phosphatidylethanolamine (dioctadecanoyl, n-C18:0) [cytosol] -> ADP [cytosol] + H+ [cytosol] + Phosphate [cytosol] + Phosphatidylethanolamine (dioctadecanoyl, n-C18:0) [periplasm]. Phosphatidylethanolamine transport via ABC system (n-C18:0, periplasm), encoded by WP_008118390.1 or WP_008120934.1 or WP_022362308.1 or WP_040893018.1.
- ATP [cytosol] + H2O [cytosol] + Phosphatidylethanolamine (dioctadec-11-enoyl, n-C18:1) [cytosol] -> ADP [cytosol] + H+ [cytosol] + Phosphate [cytosol] + Phosphatidylethanolamine (dioctadec-11-enoyl, n-C18:1) [periplasm]. Phosphatidylethanolamine transport via ABC system (n-C18:1, periplasm), encoded by WP_008118390.1 or WP_008120934.1 or WP_022362308.1 or WP_040893018.1.
- ATP [cytosol] + H2O [cytosol] + Phosphatidylglycerol (didodecanoyl, n-C12:0) [cytosol] -> ADP [cytosol] + H+ [cytosol] + Phosphate [cytosol] + Phosphatidylglycerol (didodecanoyl, n-C12:0) [periplasm]. Phosphatidylglycerol transport via ABC system (n-C12:0, periplasm), encoded by WP_008118390.1 or WP_008120934.1 or WP_022362308.1.
- ATP [cytosol] + H2O [cytosol] + Phosphatidylglycerol (ditetradecanoyl, n-C14:0) [cytosol] -> ADP [cytosol] + H+ [cytosol] + Phosphate [cytosol] + Phosphatidylglycerol (ditetradecanoyl, n-C14:0) [periplasm]. Phosphatidylglycerol transport via ABC system (n-C14:0, periplasm), encoded by WP_008118390.1 or WP_008120934.1 or WP_022362308.1.
- ATP [cytosol] + H2O [cytosol] + Phosphatidylglycerol (ditetradec-7-enoyl, n-C14:1) [cytosol] -> ADP [cytosol] + H+ [cytosol] + Phosphate [cytosol] + Phosphatidylglycerol (ditetradec-7-enoyl, n-C14:1) [periplasm]. Phosphatidylglycerol transport via ABC system (n-C14:1, periplasm), encoded by WP_008118390.1 or WP_008120934.1 or WP_022362308.1.
- ATP [cytosol] + H2O [cytosol] + Phosphatidylglycerol (dihexadecanoyl, n-C16:0) [cytosol] -> ADP [cytosol] + H+ [cytosol] + Phosphate [cytosol] + Phosphatidylglycerol (dihexadecanoyl, n-C16:0) [periplasm]. Phosphatidylglycerol transport via ABC system (n-C16:0, periplasm), encoded by WP_008118390.1 or WP_008120934.1 or WP_022362308.1.
- ATP [cytosol] + H2O [cytosol] + Phosphatidylglycerol (dihexadec-9-enoyl, n-C16:1) [cytosol] -> ADP [cytosol] + H+ [cytosol] + Phosphate [cytosol] + Phosphatidylglycerol (dihexadec-9-enoyl, n-C16:1) [periplasm]. Phosphatidylglycerol transport via ABC system (n-C16:1, periplasm), encoded by WP_008118390.1 or WP_008120934.1 or WP_022362308.1.
- ATP [cytosol] + H2O [cytosol] + Phosphatidylglycerol (dioctadecanoyl, n-C18:0) [cytosol] -> ADP [cytosol] + H+ [cytosol] + Phosphate [cytosol] + Phosphatidylglycerol (dioctadecanoyl, n-C18:0) [periplasm]. Phosphatidylglycerol transport via ABC system (n-C18:0, periplasm), encoded by WP_008118390.1 or WP_008120934.1 or WP_022362308.1.
- ATP [cytosol] + H2O [cytosol] + Phosphatidylglycerol (dioctadec-11-enoyl, n-C18:1) [cytosol] -> ADP [cytosol] + H+ [cytosol] + Phosphate [cytosol] + Phosphatidylglycerol (dioctadec-11-enoyl, n-C18:1) [periplasm]. Phosphatidylglycerol transport via ABC system (n-C18:1, periplasm), encoded by WP_008118390.1 or WP_008120934.1 or WP_022362308.1.
- ATP [cytosol] + H2O [cytosol] + Phosphatidylglycerophosphate (didodecanoyl, n-C12:0) [cytosol] -> ADP [cytosol] + H+ [cytosol] + Phosphate [cytosol] + Phosphatidylglycerophosphate (didodecanoyl, n-C12:0) [periplasm]. Phosphatidylglycerophosphate transport via ABC system (n-C12:0, periplasm), encoded by WP_008118390.1 or WP_008120934.1 or WP_022362308.1 or WP_040893018.1.
- ATP [cytosol] + H2O [cytosol] + Phosphatidylglycerophosphate (ditetradecanoyl, n-C14:0) [cytosol] -> ADP [cytosol] + H+ [cytosol] + Phosphate [cytosol] + Phosphatidylglycerophosphate (ditetradecanoyl, n-C14:0) [periplasm]. Phosphatidylglycerophosphate transport via ABC system (n-C14:0, periplasm), encoded by WP_008118390.1 or WP_008120934.1 or WP_022362308.1.
- ATP [cytosol] + H2O [cytosol] + Phosphatidylglycerophosphate (ditetradec-7-enoyl, n-C14:1) [cytosol] -> ADP [cytosol] + H+ [cytosol] + Phosphate [cytosol] + Phosphatidylglycerophosphate (ditetradec-7-enoyl, n-C14:1) [periplasm]. Phosphatidylglycerophosphate transport via ABC system (n-C14:1, periplasm), encoded by WP_008118390.1 or WP_008120934.1 or WP_022362308.1.
- ATP [cytosol] + H2O [cytosol] + Phosphatidylglycerophosphate (dihexadecanoyl, n-C16:0) [cytosol] -> ADP [cytosol] + H+ [cytosol] + Phosphate [cytosol] + Phosphatidylglycerophosphate (dihexadecanoyl, n-C16:0) [periplasm]. Phosphatidylglycerophosphate transport via ABC system (n-C16:0, periplasm), encoded by WP_008118390.1 or WP_008120934.1 or WP_022362308.1 or WP_040893018.1.
- ATP [cytosol] + H2O [cytosol] + Phosphatidylglycerophosphate (dihexadec-9-enoyl, n-C16:1) [cytosol] -> ADP [cytosol] + H+ [cytosol] + Phosphate [cytosol] + Phosphatidylglycerophosphate (dihexadec-9-enoyl, n-C16:1) [periplasm]. Phosphatidylglycerophosphate transport via ABC system (n-C16:1, periplasm), encoded by WP_008118390.1 or WP_008120934.1 or WP_022362308.1 or WP_040893018.1.
- ATP [cytosol] + H2O [cytosol] + Phosphatidylglycerophosphate (dioctadecanoyl, n-C18:0) [cytosol] -> ADP [cytosol] + H+ [cytosol] + Phosphate [cytosol] + Phosphatidylglycerophosphate (dioctadecanoyl, n-C18:0) [periplasm]. Phosphatidylglycerophosphate transport via ABC system (n-C18:0, periplasm), encoded by WP_008118390.1 or WP_008120934.1 or WP_022362308.1 or WP_040893018.1.
- ATP [cytosol] + H2O [cytosol] + Phosphatidylglycerophosphate (dioctadec-11-enoyl, n-C18:1) [cytosol] -> ADP [cytosol] + H+ [cytosol] + Phosphate [cytosol] + Phosphatidylglycerophosphate (dioctadec-11-enoyl, n-C18:1) [periplasm]. Phosphatidylglycerophosphate transport via ABC system (n-C18:1, periplasm), encoded by WP_008118390.1 or WP_008120934.1 or WP_022362308.1 or WP_040893018.1.
- H+ [periplasm] + Propionate (n-C3:0) [periplasm] -> H+ [cytosol] + Propionate (n-C3:0) [cytosol]. H+/Propionate symporter (periplasm), no gene assigned.
- ATP [cytosol] + H2O [cytosol] + Putrescine [periplasm] -> ADP [cytosol] + H+ [cytosol] + Phosphate [cytosol] + Putrescine [cytosol]. Putrescine transport via ABC system (periplasm) (EC 3.6.3.31), encoded by WP_008116462.1.
- H+ [periplasm] + Pyruvate [periplasm] <-> H+ [cytosol] + Pyruvate [cytosol]. Pyruvate reversible transport via proton symport (periplasm), no gene assigned.
- ATP [cytosol] + H2O [cytosol] + Salmochelin-S4 [cytosol] -> ADP [cytosol] + H+ [cytosol] + Phosphate [cytosol] + Salmochelin-S4 [periplasm]. Salmochelin S4 transport via ABC system periplasm, encoded by WP_008116313.1.
- Toluene [periplasm] <-> Toluene [cytosol]. Toluene transport via diffusion, no gene assigned.
- ATP [cytosol] + H2O [cytosol] + L-Valine [periplasm] -> ADP [cytosol] + H+ [cytosol] + Phosphate [cytosol] + L-Valine [cytosol]. L-valine transport via ABC system (periplasm), no gene assigned.
- H+ [periplasm] + Xanthine [periplasm] -> H+ [cytosol] + Xanthine [cytosol]. Xanthine transport in via proton symport (periplasm), encoded by WP_008118835.1.
- Xanthine [periplasm] <-> Xanthine [cytosol]. Xanthine reversible transport (periplasm), no gene assigned.

Subsystem: Transport, Inner Membrane